beta-Alanine metabolism in Legionella lansingensis
Subsystem of 45067.5 (emmamglass/ProbioticsAndWomensHealth), a genome-scale metabolic model of Legionella lansingensis. It holds 7 reactions and 9 genes.
The model file names no subsystems; reactions are grouped by the subsystem or pathway that their identifiers have in BiGG, VMH, KEGG or MetaCyc, so a group may be only a fragment of its pathway.
The model names genes by KEGG entries, such as dex:HWD60_13890. These are probably homologs, not this organism's own genes.

reaction | equation | compartment | EC | gene rule | PMID
3-Hydroxypropionyl-CoA hydro-lyase | 3-Hydroxypropanoyl-CoA <=> Acrylyl-CoA + H2O | cytosol | 4.2.1.116, 4.2.1.17 | llg:44548918_01189 or dex:HWD60_13890 or llg:44548918_01649 | -
Propanoyl-Coa:(Acceptor) 2,3-Oxidoreductase | Acrylyl-CoA + FADH2 => FAD + Propionyl-CoA | cytosol | 1.3.99.3 | llg:44548918_02747 | -
L-Aspartate 1-Carboxy-Lyase (Beta-Alanine-Forming) | L-Aspartate + H+ => beta-Alanine + CO2 | cytosol | 4.1.1.11, 4.1.1.15 | llg:44548918_00274 | -
3-aminopropanal:NAD+ oxidoreductase | 3-Aminopropanal + H2O + NAD <=> NADH + 2 H+ + beta-Alanine | cytosol | 1.2.1.-, 1.2.1.19, 1.2.1.3 | bxe:Bxe_A0172 or llg:44548918_01114 | -
Pantoate:Beta-Alanine Ligase (Amp-Forming) | ATP + beta-Alanine + Pantoate => PAN + PPi + AMP + 2 H+ | cytosol | 6.3.2.1 | llg:44548918_02463 | -
3-Oxopropanoate:NAD+ oxidoreductase (decarboxylating, | 3-Oxopropanoate + NAD + CoA <=> NADH + CO2 + Acetyl-CoA | cytosol | 1.2.1.18, 1.2.1.27 | llg:44548918_00134 | -
3-Oxopropanoate:NADP+ oxidoreductase (decarboxylating, | NADP + CoA + 3-Oxopropanoate <=> NADPH + CO2 + Acetyl-CoA | cytosol | 1.2.1.18 | llg:44548918_00134 | -